RECON4_modified (SysBioChalmers/EnzymeConstrained_humanModels): Protein degradation
Organism: an organism or community that the file does not name
36 reactions and 20 genes.

reaction | equation | compartment | EC | gene rule | PMID
HMR_5258 | albumin + 304 ATP + 304 H2O → 304 ADP + 63 alanine + 27 arginine + 17 asparagine + 36 aspartate + 35 cysteine + 62 glutamate + 20 glutamine + 13 glycine + 16 histidine + 9 isoleucine + 64 leucine + 60 lysine + 7 methionine + 35 phenylalanine + 304 Pi + 24 proline + 28 serine + 29 threonine + 2 tryptophan + 19 tyrosine + 43 valine | cytosol | - | - | -
HMR_5259 | albumin + 304 ATP + 304 H2O → 304 ADP + 63 alanine + 27 arginine + 17 asparagine + 36 aspartate + 35 cysteine + 62 glutamate + 20 glutamine + 13 glycine + 16 histidine + 9 isoleucine + 64 leucine + 60 lysine + 7 methionine + 35 phenylalanine + 304 Pi + 24 proline + 28 serine + 29 threonine + 2 tryptophan + 19 tyrosine + 43 valine | lysosome | - | CTSA or CTSG or LGMN or CTSZ or CTSH or CTSC or CTSD or NAPSA or CTSL or CTSV or CTSK or CTSS or CTSB or TPP1 or CTSW or CTSF or CTSE or CTSO | -
HMR_5260 | antichymotrypsin + 211 ATP + 211 H2O → 211 ADP + 34 alanine + 16 arginine + 19 asparagine + 25 aspartate + 3 cysteine + 29 glutamate + 17 glutamine + 16 glycine + 9 histidine + 20 isoleucine + 59 leucine + 26 lysine + 14 methionine + 25 phenylalanine + 211 Pi + 16 proline + 30 serine + 29 threonine + 3 tryptophan + 9 tyrosine + 24 valine | cytosol | - | - | -
HMR_5261 | antichymotrypsin + 211 ATP + 211 H2O → 211 ADP + 34 alanine + 16 arginine + 19 asparagine + 25 aspartate + 3 cysteine + 29 glutamate + 17 glutamine + 16 glycine + 9 histidine + 20 isoleucine + 59 leucine + 26 lysine + 14 methionine + 25 phenylalanine + 211 Pi + 16 proline + 30 serine + 29 threonine + 3 tryptophan + 9 tyrosine + 24 valine | lysosome | - | CTSA or CTSG or LGMN or CTSZ or CTSH or CTSC or CTSD or NAPSA or CTSL or CTSV or CTSK or CTSS or CTSB or TPP1 or CTSW or CTSF or CTSE or CTSO | -
HMR_5262 | antitrypsin + 209 ATP + 209 H2O → 209 ADP + 26 alanine + 7 arginine + 19 asparagine + 24 aspartate + 3 cysteine + 32 glutamate + 18 glutamine + 24 glycine + 13 histidine + 20 isoleucine + 51 leucine + 34 lysine + 10 methionine + 27 phenylalanine + 209 Pi + 19 proline + 25 serine + 30 threonine + 3 tryptophan + 6 tyrosine + 27 valine | cytosol | - | - | -
HMR_5263 | antitrypsin + 209 ATP + 209 H2O → 209 ADP + 26 alanine + 7 arginine + 19 asparagine + 24 aspartate + 3 cysteine + 32 glutamate + 18 glutamine + 24 glycine + 13 histidine + 20 isoleucine + 51 leucine + 34 lysine + 10 methionine + 27 phenylalanine + 209 Pi + 19 proline + 25 serine + 30 threonine + 3 tryptophan + 6 tyrosine + 27 valine | lysosome | - | CTSA or CTSG or LGMN or CTSZ or CTSH or CTSC or CTSD or NAPSA or CTSL or CTSV or CTSK or CTSS or CTSB or TPP1 or CTSW or CTSF or CTSE or CTSO | -
HMR_5264 | apoB100 + 2280 ATP + 2280 H2O → 2280 ADP + 275 alanine + 150 arginine + 247 asparagine + 233 aspartate + 25 cysteine + 298 glutamate + 230 glutamine + 207 glycine + 115 histidine + 285 isoleucine + 533 leucine + 357 lysine + 79 methionine + 224 phenylalanine + 2280 Pi + 171 proline + 392 serine + 300 threonine + 37 tryptophan + 151 tyrosine + 252 valine | cytosol | - | - | -
HMR_5265 | apoB100 + 2280 ATP + 2280 H2O → 2280 ADP + 275 alanine + 150 arginine + 247 asparagine + 233 aspartate + 25 cysteine + 298 glutamate + 230 glutamine + 207 glycine + 115 histidine + 285 isoleucine + 533 leucine + 357 lysine + 79 methionine + 224 phenylalanine + 2280 Pi + 171 proline + 392 serine + 300 threonine + 37 tryptophan + 151 tyrosine + 252 valine | lysosome | - | CTSA or CTSG or LGMN or CTSZ or CTSH or CTSC or CTSD or NAPSA or CTSL or CTSV or CTSK or CTSS or CTSB or TPP1 or CTSW or CTSF or CTSE or CTSO | -
HMR_5266 | apo-[ACP] + 62 ATP + 62 H2O → 62 ADP + 11 alanine + 9 arginine + asparagine + 8 aspartate + 2 cysteine + 5 glutamate + 7 glutamine + 6 glycine + histidine + 4 isoleucine + 20 leucine + 4 lysine + 5 methionine + 3 phenylalanine + 62 Pi + 9 proline + 8 serine + 6 threonine + 4 tyrosine + 11 valine | cytosol | - | - | -
HMR_5267 | 43 ATP + 43 H2O + mitoApo-[ACP] → 43 ADP + 3 alanine + arginine + asparagine + 13 aspartate + cysteine + 9 glutamate + 3 glutamine + 3 glycine + histidine + 8 isoleucine + 10 leucine + 7 lysine + 5 methionine + 3 phenylalanine + 43 Pi + 5 proline + 3 serine + threonine + 4 tyrosine + 6 valine | mitochondria | - | - | -
HMR_5268 | apoC1 + 41 ATP + 41 H2O → 41 ADP + 5 alanine + 4 arginine + asparagine + 4 aspartate + 8 glutamate + 3 glutamine + 3 glycine + 4 isoleucine + 12 leucine + 9 lysine + 2 methionine + 4 phenylalanine + 41 Pi + 4 proline + 9 serine + 3 threonine + tryptophan + 7 valine | cytosol | - | - | -
HMR_5269 | apoC2 + 50 ATP + 50 H2O → 50 ADP + 7 alanine + 2 arginine + asparagine + 4 aspartate + 8 glutamate + 8 glutamine + 5 glycine + isoleucine + 15 leucine + 6 lysine + 3 methionine + 4 phenylalanine + 50 Pi + 5 proline + 9 serine + 10 threonine + tryptophan + 5 tyrosine + 7 valine | cytosol | - | - | -
HMR_5270 | apoC3 + 49 ATP + 49 H2O → 49 ADP + 15 alanine + 4 arginine + 7 aspartate + 5 glutamate + 6 glutamine + 3 glycine + histidine + 11 leucine + 6 lysine + 3 methionine + 4 phenylalanine + 49 Pi + 3 proline + 12 serine + 5 threonine + 3 tryptophan + 2 tyrosine + 9 valine | cytosol | - | - | -
HMR_5271 | 1337 ATP + fibrinogen + 1337 H2O → 1337 ADP + 134 alanine + 134 arginine + 138 asparagine + 176 aspartate + 48 cysteine + 186 glutamate + 110 glutamine + 262 glycine + 62 histidine + 104 isoleucine + 166 leucine + 154 lysine + 48 methionine + 98 phenylalanine + 1337 Pi + 114 proline + 278 serine + 182 threonine + 60 tryptophan + 98 tyrosine + 122 valine | cytosol | - | - | -
HMR_5272 | 1337 ATP + fibrinogen + 1337 H2O → 1337 ADP + 134 alanine + 134 arginine + 138 asparagine + 176 aspartate + 48 cysteine + 186 glutamate + 110 glutamine + 262 glycine + 62 histidine + 104 isoleucine + 166 leucine + 154 lysine + 48 methionine + 98 phenylalanine + 1337 Pi + 114 proline + 278 serine + 182 threonine + 60 tryptophan + 98 tyrosine + 122 valine | lysosome | - | CTSA or CTSG or LGMN or CTSZ or CTSH or CTSC or CTSD or NAPSA or CTSL or CTSV or CTSK or CTSS or CTSB or TPP1 or CTSW or CTSF or CTSE or CTSO | -
HMR_5273 | 203 ATP + 203 H2O + haptoglobin → 203 ADP + 30 alanine + 9 arginine + 21 asparagine + 25 aspartate + 12 cysteine + 25 glutamate + 17 glutamine + 31 glycine + 13 histidine + 18 isoleucine + 31 leucine + 35 lysine + 5 methionine + 8 phenylalanine + 203 Pi + 21 proline + 18 serine + 22 threonine + 8 tryptophan + 21 tyrosine + 36 valine | cytosol | - | - | -
HMR_5274 | 203 ATP + 203 H2O + haptoglobin → 203 ADP + 30 alanine + 9 arginine + 21 asparagine + 25 aspartate + 12 cysteine + 25 glutamate + 17 glutamine + 31 glycine + 13 histidine + 18 isoleucine + 31 leucine + 35 lysine + 5 methionine + 8 phenylalanine + 203 Pi + 21 proline + 18 serine + 22 threonine + 8 tryptophan + 21 tyrosine + 36 valine | lysosome | - | CTSA or CTSG or LGMN or CTSZ or CTSH or CTSC or CTSD or NAPSA or CTSL or CTSV or CTSK or CTSS or CTSB or TPP1 or CTSW or CTSF or CTSE or CTSO | -
HMR_5275 | 405 ATP + 405 H2O + plasminogen → 405 ADP + 37 alanine + 42 arginine + 40 asparagine + 36 aspartate + 48 cysteine + 56 glutamate + 31 glutamine + 62 glycine + 24 histidine + 22 isoleucine + 48 leucine + 49 lysine + 11 methionine + 21 phenylalanine + 405 Pi + 69 proline + 56 serine + 61 threonine + 19 tryptophan + 30 tyrosine + 48 valine | cytosol | - | - | -
HMR_5276 | 405 ATP + 405 H2O + plasminogen → 405 ADP + 37 alanine + 42 arginine + 40 asparagine + 36 aspartate + 48 cysteine + 56 glutamate + 31 glutamine + 62 glycine + 24 histidine + 22 isoleucine + 48 leucine + 49 lysine + 11 methionine + 21 phenylalanine + 405 Pi + 69 proline + 56 serine + 61 threonine + 19 tryptophan + 30 tyrosine + 48 valine | lysosome | - | CTSA or CTSG or LGMN or CTSZ or CTSH or CTSC or CTSD or NAPSA or CTSL or CTSV or CTSK or CTSS or CTSB or TPP1 or CTSW or CTSF or CTSE or CTSO | -
HMR_5277 | 311 ATP + 311 H2O + prothrombin → 311 ADP + 42 alanine + 44 arginine + 25 asparagine + 35 aspartate + 26 cysteine + 51 glutamate + 26 glutamine + 49 glycine + 13 histidine + 22 isoleucine + 51 leucine + 29 lysine + 9 methionine + 21 phenylalanine + 311 Pi + 33 proline + 38 serine + 36 threonine + 14 tryptophan + 21 tyrosine + 37 valine | cytosol | - | - | -
HMR_5278 | 311 ATP + 311 H2O + prothrombin → 311 ADP + 42 alanine + 44 arginine + 25 asparagine + 35 aspartate + 26 cysteine + 51 glutamate + 26 glutamine + 49 glycine + 13 histidine + 22 isoleucine + 51 leucine + 29 lysine + 9 methionine + 21 phenylalanine + 311 Pi + 33 proline + 38 serine + 36 threonine + 14 tryptophan + 21 tyrosine + 37 valine | lysosome | - | CTSA or CTSG or LGMN or CTSZ or CTSH or CTSC or CTSD or NAPSA or CTSL or CTSV or CTSK or CTSS or CTSB or TPP1 or CTSW or CTSF or CTSE or CTSO | -
HMR_5279 | m00186c + 349 ATP + 349 H2O → 349 ADP + 61 alanine + 27 arginine + 34 asparagine + 45 aspartate + 40 cysteine + 42 glutamate + 17 glutamine + 52 glycine + 19 histidine + 15 isoleucine + 65 leucine + 58 lysine + 10 methionine + 28 phenylalanine + 349 Pi + 32 proline + 41 serine + 30 threonine + 8 tryptophan + 26 tyrosine + 48 valine | cytosol | - | - | -
HMR_5280 | m00186l + 349 ATP + 349 H2O → 349 ADP + 61 alanine + 27 arginine + 34 asparagine + 45 aspartate + 40 cysteine + 42 glutamate + 17 glutamine + 52 glycine + 19 histidine + 15 isoleucine + 65 leucine + 58 lysine + 10 methionine + 28 phenylalanine + 349 Pi + 32 proline + 41 serine + 30 threonine + 8 tryptophan + 26 tyrosine + 48 valine | lysosome | - | CTSA or CTSG or LGMN or CTSZ or CTSH or CTSC or CTSD or NAPSA or CTSL or CTSV or CTSK or CTSS or CTSB or TPP1 or CTSW or CTSF or CTSE or CTSO | -
HMR_5281 | apoE + 158 ATP + 158 H2O → 158 ADP + 39 alanine + 34 arginine + asparagine + 11 aspartate + 2 cysteine + 40 glutamate + 32 glutamine + 18 glycine + 2 histidine + 2 isoleucine + 41 leucine + 13 lysine + 8 methionine + 4 phenylalanine + 158 Pi + 8 proline + 14 serine + 12 threonine + 8 tryptophan + 4 tyrosine + 24 valine | cytosol | - | - | -
HMR_5282 | apoE + 158 ATP + 158 H2O → 158 ADP + 39 alanine + 34 arginine + asparagine + 11 aspartate + 2 cysteine + 40 glutamate + 32 glutamine + 18 glycine + 2 histidine + 2 isoleucine + 41 leucine + 13 lysine + 8 methionine + 4 phenylalanine + 158 Pi + 8 proline + 14 serine + 12 threonine + 8 tryptophan + 4 tyrosine + 24 valine | lysosome | - | CTSA or CTSG or LGMN or CTSZ or CTSH or CTSC or CTSD or NAPSA or CTSL or CTSV or CTSK or CTSS or CTSB or TPP1 or CTSW or CTSF or CTSE or CTSO | -
HMR_5283 | apoA1 + 133 ATP + 133 H2O → 133 ADP + 23 alanine + 17 arginine + 5 asparagine + 16 aspartate + 30 glutamate + 19 glutamine + 11 glycine + 6 histidine + 41 leucine + 22 lysine + 4 methionine + 8 phenylalanine + 133 Pi + 10 proline + 16 serine + 12 threonine + 5 tryptophan + 7 tyrosine + 15 valine | cytosol | - | - | -
HMR_5284 | apoA1 + 133 ATP + 133 H2O → 133 ADP + 23 alanine + 17 arginine + 5 asparagine + 16 aspartate + 30 glutamate + 19 glutamine + 11 glycine + 6 histidine + 41 leucine + 22 lysine + 4 methionine + 8 phenylalanine + 133 Pi + 10 proline + 16 serine + 12 threonine + 5 tryptophan + 7 tyrosine + 15 valine | lysosome | - | CTSA or CTSG or LGMN or CTSZ or CTSH or CTSC or CTSD or NAPSA or CTSL or CTSV or CTSK or CTSS or CTSB or TPP1 or CTSW or CTSF or CTSE or CTSO | -
HMR_5285 | 142 ATP + 142 H2O + STAR → 142 ADP + 21 alanine + 20 arginine + 11 asparagine + 10 aspartate + 5 cysteine + 22 glutamate + 17 glutamine + 21 glycine + 6 histidine + 10 isoleucine + 31 leucine + 19 lysine + 12 methionine + 6 phenylalanine + 142 Pi + 12 proline + 20 serine + 12 threonine + 5 tryptophan + 4 tyrosine + 21 valine | lysosome | - | CTSA or CTSG or LGMN or CTSZ or CTSH or CTSC or CTSD or NAPSA or CTSL or CTSV or CTSK or CTSS or CTSB or TPP1 or CTSW or CTSF or CTSE or CTSO | -
HMR_5286 | 96 ATP + GM2A + 96 H2O → 96 ADP + 10 alanine + 4 arginine + 3 asparagine + 9 aspartate + 8 cysteine + 11 glutamate + 4 glutamine + 13 glycine + 3 histidine + 12 isoleucine + 28 leucine + 11 lysine + 4 methionine + 5 phenylalanine + 96 Pi + 19 proline + 20 serine + 10 threonine + 3 tryptophan + 4 tyrosine + 12 valine | lysosome | - | CTSA or CTSG or LGMN or CTSZ or CTSH or CTSC or CTSD or NAPSA or CTSL or CTSV or CTSK or CTSS or CTSB or TPP1 or CTSW or CTSF or CTSE or CTSO | -
HMR_5287 | apocytochrome-C + 162 ATP + 162 H2O → 162 ADP + 38 alanine + 23 arginine + 5 asparagine + 14 aspartate + 6 cysteine + 15 glutamate + 7 glutamine + 28 glycine + 10 histidine + 6 isoleucine + 37 leucine + 14 lysine + 14 methionine + 10 phenylalanine + 162 Pi + 26 proline + 25 serine + 10 threonine + 3 tryptophan + 14 tyrosine + 20 valine | lysosome | - | CTSA or CTSG or LGMN or CTSZ or CTSH or CTSC or CTSD or NAPSA or CTSL or CTSV or CTSK or CTSS or CTSB or TPP1 or CTSW or CTSF or CTSE or CTSO | -
HMR_5288 | 175 ATP + glycogenin + 175 H2O → 175 ADP + 22 alanine + 12 arginine + 12 asparagine + 26 aspartate + 6 cysteine + 15 glutamate + 14 glutamine + 18 glycine + 9 histidine + 12 isoleucine + 39 leucine + 18 lysine + 8 methionine + 20 phenylalanine + 175 Pi + 15 proline + 31 serine + 25 threonine + 7 tryptophan + 13 tyrosine + 28 valine | cytosol | 4.2.1.134 | HACD1 or HACD2 | -
HMR_5289 | 234 ATP + 234 H2O + PPARA → 234 ADP + 31 alanine + 19 arginine + 19 asparagine + 27 aspartate + 19 cysteine + 34 glutamate + 16 glutamine + 28 glycine + 13 histidine + 29 isoleucine + 47 leucine + 33 lysine + 15 methionine + 22 phenylalanine + 234 Pi + 20 proline + 37 serine + 18 threonine + 14 tyrosine + 27 valine | lysosome | - | CTSA or CTSG or LGMN or CTSZ or CTSH or CTSC or CTSD or NAPSA or CTSL or CTSV or CTSK or CTSS or CTSB or TPP1 or CTSW or CTSF or CTSE or CTSO | -
HMR_5290 | apoB48 + 2281 ATP + 2281 H2O → 2281 ADP + 276 alanine + 150 arginine + 245 asparagine + 234 aspartate + 24 cysteine + 297 glutamate + 231 glutamine + 207 glycine + 114 histidine + 287 isoleucine + 536 leucine + 356 lysine + 79 methionine + 224 phenylalanine + 2281 Pi + 171 proline + 393 serine + 299 threonine + 37 tryptophan + 153 tyrosine + 250 valine | lysosome | - | CTSA or CTSG or LGMN or CTSZ or CTSH or CTSC or CTSD or NAPSA or CTSL or CTSV or CTSK or CTSS or CTSB or TPP1 or CTSW or CTSF or CTSE or CTSO | -
HMR_5291 | 237 ATP + 237 H2O + LPL → 237 ADP + 34 alanine + 22 arginine + 20 asparagine + 22 aspartate + 10 cysteine + 31 glutamate + 13 glutamine + 32 glycine + 16 histidine + 25 isoleucine + 38 leucine + 35 lysine + 7 methionine + 21 phenylalanine + 237 Pi + 20 proline + 43 serine + 25 threonine + 9 tryptophan + 17 tyrosine + 35 valine | lysosome | - | - | -
HMR_9817 | 52 ATP + 52 H2O + thioredoxin → 52 ADP + 8 alanine + 3 asparagine + 7 aspartate + 5 cysteine + 10 glutamate + 5 glutamine + 5 glycine + histidine + 4 isoleucine + 6 leucine + 12 lysine + 3 methionine + 9 phenylalanine + 52 Pi + 3 proline + 7 serine + 4 threonine + tryptophan + tyrosine + 11 valine | cytosol | - | - | -
HMR_9818 | 83 ATP + 83 H2O + mitothioredoxin → 83 ADP + 11 alanine + 9 arginine + 4 asparagine + 12 aspartate + 3 cysteine + 6 glutamate + 10 glutamine + 10 glycine + 3 histidine + 9 isoleucine + 15 leucine + 11 lysine + 4 methionine + 6 phenylalanine + 83 Pi + 12 proline + 8 serine + 12 threonine + 2 tryptophan + 2 tyrosine + 17 valine | cytosol | - | - | -

Genes: CTSA, CTSG, LGMN, CTSZ, CTSH, CTSC, CTSD, NAPSA, CTSL, CTSV, CTSK, CTSS, CTSB, TPP1, CTSW, CTSF, CTSE, CTSO, HACD1, HACD2